A KEGG organism pathway
Organism: Pasteurella multocida 36950 (Prokaryotes > Bacteria > other Gammaproteobacteria > Pasteurella)
The steps and any description are KEGG's general ones. This genome's genes are matched to them by orthology.

Interactions and regulation (reference wiring, genes placed by orthology)
* Orthophosphate is linked to phoR (relation type not given).
* phoR activates phoB by phosphorylation.
* Nitrate/Nitrite is linked to narQ (relation type not given).
* narQ activates narP by phosphorylation.
* cpxA activates cpxR by phosphorylation.
* L-Noradrenaline/L-Adrenaline activates qseC.
* qseC activates qseB by phosphorylation.
* Ubiquinone/Menaquinone/2-Demethylmenaquinone inhibits Pmu_03770 [arcB].
* Pmu_03770 [arcB] activates arcA by phosphorylation.
* L-Noradrenaline/L-Adrenaline is linked to qseC (relation type not given).

Genes
* phoR (Pmu_04920): phosphate regulon sensor protein PhoR [K07636; EC 2.7.13.3]
* phoB (Pmu_04930): phosphate regulon transcriptional regulatory protein PhoB [K07657]
* pstS (Pmu_04970): phosphate-binding protein PstS [K02040]
* cpxA (Pmu_14460): sensor protein CpxA [K07640; EC 2.7.13.3]
* cpxR (Pmu_14470): transcriptional regulatory protein CpxR [K07662]
* qseC (Pmu_10950): sensor protein QseC [K07645; EC 2.7.13.3]
* qseB (Pmu_10960): transcriptional regulatory protein QseB [K07666]
* torC (Pmu_15430): cytochrome c-type protein TorC [K03532]
* torA (Pmu_15420): trimethylamine-N-oxide reductase [K07811; EC 1.7.2.3]
* torD (Pmu_15410): chaperone protein torD [K03533]
* Pmu_03770: sensor histidine kinase-like protein [K07648; EC 2.7.13.3]
* arcA (Pmu_10910): aerobic respiration control protein ArcA [K07773]
* Pmu_20970: tripartite tricarboxylate transporter TctA family protein [K07793]
* Pmu_20980: putative membrane protein [K07794]
* Pmu_20990: tripartite tricarboxylate transporter family receptor [K07795]
* dnaA (Pmu_00010): chromosomal replication initiator protein DnaA [K02313]
* dcuB1 (Pmu_14150): anaerobic C4-dicarboxylate transporter DcuB-1 [K07792]
* dcuB2 (Pmu_16860): anaerobic C4-dicarboxylate transporter DcuB-2 [K07792]
* narQ (Pmu_18590): sensor protein NarQ [K07674; EC 2.7.13.3]
* narP (Pmu_15240): nitrate/nitrite response regulator protein [K07685]
* frdA (Pmu_11120): fumarate reductase flavoprotein subunit [K00244; EC 1.3.5.1]
* frdB (Pmu_11130): fumarate reductase iron-sulfur subunit [K00245; EC 1.3.5.1]
* frdC (Pmu_11140): fumarate reductase subunit [K00246]

This pathway is Two-component system - Pasteurella multocida 36950.
KEGG pathway pmp02020
Class: Environmental Information Processing > Signal transduction
